model (LewisLabUCSD/iCHO3K): SINK
Organism: an organism or community that the file does not name
3 reactions.

Boundary reactions, endoplasmic reticulum, both ways: protein-linked asparagine residue (N-glycosylation site).

Boundary reactions, Golgi apparatus, both ways: protein-linked serine or threonine residue (O-glycosylation site).

Boundary reactions, cytosol, both ways: Tyr-194 of apo-glycogenin protein (primer for glycogen synthesis).